AGORA2 Escherichia coli KTE181: Phenylalanine metabolism
Organism: Escherichia coli KTE181
33 reactions and 38 genes.

1. 3-hydroxycinnamate hydroxylase (3HCINNMH), EC 1.14.13.-
   3-hydroxycinnamic acid + proton + Nicotinamide adenine dinucleotide - reduced + O2 -> 2,3-dihydroxicinnamic acid + Water + Nicotinamide adenine dinucleotide  (cytosol)
   Genes: A139_RS01125

2. 2,3-dihydroxycinnamate 1,2-dioxygenase (DHCINDO), EC 1.13.11.16
   2,3-dihydroxicinnamic acid + O2 -> proton + 2-hydroxy-6-ketononatrienedioate  (cytosol)
   Genes: A139_RS01120

3. 2-hydroxy-6-ketononotrienedioate hydrolase (HKNTDH), EC 3.7.1.14
   Water + 2-hydroxy-6-ketononatrienedioate -> Fumarate + proton + 2-Oxopent-4-enoate  (cytosol)
   Genes: A139_RS01115

4. 2-oxopent-4-enoate hydratase (OP4ENH), EC 4.2.1.80
   Water + 2-Oxopent-4-enoate -> 4-Hydroxy-2-oxopentanoate  (cytosol)
   Genes: A139_RS01110 or WP_000160742.1

5. 4-hydroxy-2-oxopentanoate aldolase (HOPNTAL), EC 4.1.3.39
   4-Hydroxy-2-oxopentanoate -> Acetaldehyde + Pyruvate  (cytosol)
   Genes: (WP_001013499.1 or A139_RS01100) or (A139_RS01100 or WP_001013499.1)

6. 3-(3-hydroxy-phenyl)propionate hydroxylase (3HPPPNH), EC 1.14.13.-
   3-(3-hydroxy-phenyl)propionate + proton + Nicotinamide adenine dinucleotide - reduced + O2 -> 3-(2,3-Dihydroxyphenyl)propanoate + Water + Nicotinamide adenine dinucleotide  (cytosol)
   Genes: A139_RS01125

7. 2,3-dihydroxypheylpropionate 1,2-dioxygenase (HPPPNDO), EC 1.13.11.16
   3-(2,3-Dihydroxyphenyl)propanoate + O2 -> proton + 2-Hydroxy-6-oxonona-2,4-diene-1,9-dioate  (cytosol)
   Genes: A139_RS01120

8. 2-hydroxy-6-ketonona-2,4-dienedioic acid hydrolase (HKNDDH), EC 3.7.1.-
   Water + 2-Hydroxy-6-oxonona-2,4-diene-1,9-dioate -> proton + 2-Oxopent-4-enoate + Succinate  (cytosol)
   Genes: A139_RS01115

9. 3-deoxy-D-arabino-heptulosonate 7-phosphate synthetase (DDPA), EC 4.1.2.15
   D-Erythrose 4-phosphate + Water + Phosphoenolpyruvate -> 2-Dehydro-3-deoxy-D-arabino-heptonate 7-phosphate + hydrogenphosphate  (cytosol)
   Genes: unknown genes and (A139_RS17625 or A139_RS23355 or A139_RS12675)

10. 3-dehydroquinate synthase (DHQS), EC 4.2.3.4
   2-Dehydro-3-deoxy-D-arabino-heptonate 7-phosphate -> 3-Dehydroquinate + hydrogenphosphate  (cytosol)
   Genes: WP_000439850.1 or A139_RS08510

11. 3-dehydroquinate dehydratase, irreversible (DHQTi), EC 4.2.1.10
   3-Dehydroquinate -> 3-Dehydroshikimate + Water  (cytosol)
   Genes: A139_RS17685

12. shikimate dehydrogenase (SHK3Dr), EC 1.1.1.25
   3-Dehydroshikimate + proton + Nicotinamide adenine dinucleotide phosphate - reduced <-> Nicotinamide adenine dinucleotide phosphate + Shikimate  (cytosol)
   Genes: A139_RS08955 or A139_RS17690 or WP_000451230.1 or WP_000383491.1

13. shikimate:NAD+ 3-oxidoreductase (SHK3OR)
   Nicotinamide adenine dinucleotide + Shikimate <-> 3-Dehydroshikimate + proton + Nicotinamide adenine dinucleotide - reduced  (cytosol)
   Genes: WP_000383491.1

14. shikimate kinase (SHKK), EC 2.7.1.71
   ATP + Shikimate -> ADP + proton + Shikimate 5-phosphate  (cytosol)
   Genes: 1181727.3.3477_1.peg

15. 3-phosphoshikimate 1-carboxyvinyltransferase (PSCVT), EC 2.5.1.19
   Phosphoenolpyruvate + Shikimate 5-phosphate <-> 5-O-(1-Carboxyvinyl)-3-phosphoshikimate + hydrogenphosphate  (cytosol)
   Genes: 1181727.3.556_6.peg

16. chorismate synthase (CHORS), EC 4.2.3.5
   5-O-(1-Carboxyvinyl)-3-phosphoshikimate -> chorismate + hydrogenphosphate  (cytosol)
   Genes: 1181727.3.2330.peg

17. chorismate mutase (CHORM), EC 5.4.99.5
   chorismate -> Prephenate  (cytosol)
   Genes: 1181727.3.2586_10_13.peg or 1181727.3.2587_10_23.peg

18. L-arogenate aminotransferase (LAGAT)
   L-Arogenate + 2-Oxoglutarate <-> L-glutamate + Prephenate  (cytosol)
   Genes: A139_RS09915 or WP_001309772.1

19. Phenylalanine Transaminase (PHETA1), EC 2.6.1.1, 2.6.1.42, 2.6.1.5, 2.6.1.57, 2.6.1.58, 2.6.1.9
   2-Oxoglutarate + L-phenylalanine <-> L-glutamate + keto-phenylpyruvate  (cytosol)
   Genes: 1181727.3.1236_21.peg or 1181727.3.1974_20.peg or 1181727.3.2650_21.peg or 1181727.3.4210_16.peg or 1181727.3.576_21.peg

20. L-arogenate:2-oxoglutarate aminotransferase (LARGNAT), EC 2.6.1.57
   L-Arogenate + Oxaloacetate <-> L-aspartate + Prephenate  (cytosol)
   Genes: 1181727.3.1236_21.peg or 1181727.3.1974_20.peg or 1181727.3.2650_21.peg or 1181727.3.4210_16.peg or 1181727.3.576_21.peg

21. prephenate dehydratase (PPNDH), EC 4.2.1.51
   proton + Prephenate -> Carbon dioxide + Water + keto-phenylpyruvate  (cytosol)
   Genes: 1181727.3.2586_10_13.peg

22. L-quinate:NADP+ 3-oxidoreductase (QUI3OR)
   Nicotinamide adenine dinucleotide phosphate + Quinate <-> 3-Dehydroquinate + proton + Nicotinamide adenine dinucleotide phosphate - reduced  (cytosol)
   Genes: WP_000383491.1

23. Quinate:NAD+ 5-oxidoreductase (QUI5OR)
   Nicotinamide adenine dinucleotide + Quinate <-> 3-Dehydroquinate + proton + Nicotinamide adenine dinucleotide - reduced  (cytosol)
   Genes: WP_000383491.1

24. Melilotate 3-monooxygenase (MELTOX), EC 1.14.13.4
   proton + Melilotate + Nicotinamide adenine dinucleotide - reduced + O2 -> 3-(2,3-Dihydroxyphenyl)propanoate + Water + Nicotinamide adenine dinucleotide  (cytosol)
   Genes: A139_RS01125

25. Phenylacetate Coenzyme A Ligase (PACCOAL), EC 6.2.1.30
   ATP + Coenzyme A + phenylacetate -> AMP + phenylacetyl-CoA(4-) + Diphosphate  (cytosol)

26. predicted multicomponent oxygenase/reductase subunit for phenylacetic acid degradation (PHACOAO), EC 1.14.13.149
   Water + O2 + phenylacetyl-CoA(4-) -> cis-dihydrodiol derivative of phenylacetyl-CoA  (cytosol)

27. Beta-ketoadipyl-CoA thiolase (KACOAT2), EC 2.3.1.16
   Coenzyme A + cis-dihydrodiol derivative of phenylacetyl-CoA + Water -> Acetyl-CoA + 3-hydroxyadipyl-CoA  (cytosol)

28. L-Phenylalanine Carboxy-Lyase (PHYCBOXL), EC 4.1.1.28, 4.1.1.53
   proton + L-phenylalanine -> Carbon dioxide + 2-phenylethanamine  (cytosol)
   Genes: A139_RS05420 or WP_001005579.1

29. Phenylpropanoate Dioxygenase (PPPNDO), EC 1.14.12.19
   proton + Nicotinamide adenine dinucleotide - reduced + O2 + Phenylpropanoate -> cis-3-(3-carboxyethyl)-3,5-cyclohexadiene-1,2-diol + Nicotinamide adenine dinucleotide  (cytosol)
   Genes: A139_RS13000 or A139_RS12995 or (A139_RS12980 and A139_RS12990)

30. 2,3-dihydroxyphenylpropionate dehydrogenase (DHPPD), EC 1.3.1.87
   cis-3-(3-carboxyethyl)-3,5-cyclohexadiene-1,2-diol + Nicotinamide adenine dinucleotide -> 3-(2,3-Dihydroxyphenyl)propanoate + proton + Nicotinamide adenine dinucleotide - reduced  (cytosol)
   Genes: A139_RS12985

31. L-Phenylalanine ammonia-lyase (PhAL)
   L-phenylalanine <-> trans-Cinnamate + Ammonium  (cytosol)
   Genes: WP_001316209.1 or A139_RS0125100

32. Cinnamate dioxygenase (CINNDO), EC 1.14.12.19, 1.14.12.-
   trans-Cinnamate + proton + Nicotinamide adenine dinucleotide - reduced + O2 -> cis-3-(3-carboxyethenyl)-3,5-cyclohexadiene-1,2-diol + Nicotinamide adenine dinucleotide  (cytosol)
   Genes: A139_RS13000 or A139_RS12995

33. 2,3-dihydroxycinnamate dehydrogenase (DHCIND), EC 1.3.1.87
   cis-3-(3-carboxyethenyl)-3,5-cyclohexadiene-1,2-diol + Nicotinamide adenine dinucleotide -> 2,3-dihydroxicinnamic acid + proton + Nicotinamide adenine dinucleotide - reduced  (cytosol)
   Genes: A139_RS12985